KBase model GCF_000015665.1: Lipopolysaccharide biosynthesis
Organism: Prochlorococcus marinus str. MIT 9515
18 reactions and 5 genes.
The model file names no subsystems; reactions are grouped by the subsystem or pathway that their identifiers have in BiGG, VMH, KEGG or MetaCyc, so a group may be only a fragment of its pathway.

1. (R)-3-Hydroxytetradecanoly-[acyl-carrier-protein]:UDP-N-acetyl-glucosamine 3-O-(3-hydroxytetradecanoyl)transferase, EC 2.3.1.129
   UDP-N-acetylglucosamine + H+ + HMA -> UDP-3-O-(beta-hydroxymyristoyl)-N-acetylglucosamine + ACP  (cytosol)
   Genes: lpxA [P9515_RS07245]
   KEGG R04567

2. UDP-3-O-[(3R)-3-hydroxymyristoyl]-N-acetylglucosamine amidohydrolase, EC 3.5.1.108
   H2O + UDP-3-O-(beta-hydroxymyristoyl)-N-acetylglucosamine <-> Acetate + UDP-3-O-(beta-hydroxymyristoyl)-D-glucosamine  (cytosol)
   Genes: lpxC [P9515_RS07255]
   KEGG R04587

3. (3R)-3-hydroxymyristoyl-[acyl-carrier protein]:UDP-3-O-[(3R)-3-hydroxymyristoyl]-alpha-D-glucosamine N-acetyltransferase, EC 2.3.1.191
   UDP-3-O-(beta-hydroxymyristoyl)-D-glucosamine + HMA -> UDP-2,3-bis(3-hydroxytetradecanoyl)glucosamine + ACP  (cytosol)
   Genes: lpxD [P9515_RS03930]
   KEGG R04550

4. UDP-2,3-bis(3-hydroxytetradecanoyl)glucosamine:2,3-bis-(3-hydroxytetradecanoyl)-alpha-D-glucosaminyl-1-phosphate 2,3-bis(3-hydroxytetradecanoyl)-glucosaminyltransferase, EC 2.4.1.182
   UDP-2,3-bis(3-hydroxytetradecanoyl)glucosamine + Lipid X <-> UDP + Lipid A disaccharide  (cytosol)
   Genes: P9515_RS00325 and lpxB [P9515_RS07240]
   KEGG R04606

5. ATP:2,3,2',3'-tetrakis(3-hydroxytetradecanoyl)-D-glucosaminyl-beta-D-1,6-glucosaminyl-alpha-phosphate 4-O'-phosphotransferase, EC 2.7.1.130
   ATP + Lipid A disaccharide -> ADP + H+ + Lipid IV(A)  (cytosol)
   KEGG R04657

6. CMP-3-deoxy-D-manno-oct-2-ulosonate:lipid IVA 3-deoxy-D-manno-oct-2-ulosonate transferase, EC 2.4.99.12
   CMP-KDO + Lipid IV(A) -> CMP + H+ + KDO-lipid IV(A)  (cytosol)
   KEGG R04658

7. CMP-3-deoxy-D-manno-oct-2-ulosonate:(KDO)-lipid IVA 3-deoxy-D-manno-oct-2-ulosonate transferase, EC 2.4.99.13
   CMP-KDO + KDO-lipid IV(A) -> CMP + H+ + kdo2-lipid iva  (cytosol)
   KEGG R06285

8. Endotoxin Synthesis (lauroyl transferase), EC 2.3.1.-, 2.3.1.241
   kdo2-lipid iva + Dodecanoyl-ACP -> Lauroyl-KDO2-lipid IV(A) + ACP  (cytosol)
   KEGG R05146

9. Endotoxin Synthesis (myristoyl transferase), EC 2.3.1.-
   Lauroyl-KDO2-lipid IV(A) + Myristoyl-ACP -> kdo2-lipid a + ACP  (cytosol)
   KEGG R05075

10. UDP-2,3-bis[(3R)-3-hydroxymyristoyl]-alpha-D-glucosamine 2,3-bis[(3R)-3-hydroxymyristoyl]-beta-D-glucosaminyl 1-phosphate phosphohydrolase, EC 3.6.1.54
   H2O + UDP-2,3-bis(3-hydroxytetradecanoyl)glucosamine -> 2 H+ + UMP + Lipid X  (cytosol)
   KEGG R04549

11. phosphoenolpyruvate:D-arabinose-5-phosphate C-(1-carboxyvinyl)transferase (phosphate-hydrolysing, 2-carboxy-2-oxoethyl-forming), EC 2.5.1.55, 4.1.2.16
   H2O + Phosphoenolpyruvate + D-Arabinose5-phosphate -> Phosphate + 3-Deoxy-D-manno-octulosonate8-phosphate  (cytosol)
   KEGG R03254

12. 3-Deoxy-D-manno-octulosonate-8-phosphate 8-phosphohydrolase, EC 3.1.3.45
   H2O + 3-Deoxy-D-manno-octulosonate8-phosphate -> Phosphate + KDO  (cytosol)
   KEGG R03350

13. CTP:3-deoxy-D-manno-octulosonate cytidylyltransferase, EC 2.7.7.38
   CTP + KDO -> PPi + H+ + CMP-KDO  (cytosol)
   KEGG R03351

14. D-glycero-beta-D-manno-heptose-7-phosphate aldose-ketose-isomerase, EC 5.3.1.28
   Sedoheptulose7-phosphate -> D-Glycero-D-manno-heptose7-phosphate  (cytosol)
   KEGG R09768

15. ATP:D-glycero-beta-D-manno-heptose 7-phosphate 1-phosphotransferase, EC 2.7.1.167
   ATP + D-Glycero-D-manno-heptose7-phosphate -> ADP + H+ + D-Glycero-D-manno-heptose1-7-bisphosphate  (cytosol)
   KEGG R05646

16. D-glycero-beta-D-manno-heptose 1,7-bisphosphate 7-phosphohydrolase, EC 3.1.3.82
   H2O + D-Glycero-D-manno-heptose1-7-bisphosphate -> Phosphate + D-Glycero-D-manno-heptose1-phosphate  (cytosol)
   KEGG R05647

17. ATP:D-glycero-beta-D-manno-heptose 1-phosphate adenylyltransferase, EC 2.7.7.70
   ATP + D-Glycero-D-manno-heptose1-phosphate -> PPi + ADP-D-glycero-D-manno-heptose  (cytosol)
   KEGG R05644

18. ADP-D-glycero-D-manno-heptose 6-epimerase, EC 5.1.3.20
   ADP-D-glycero-D-manno-heptose -> ADP-L-glycero-D-manno-heptose  (cytosol)
   KEGG R05176

Genes: P9515_RS00325, lpxB, lpxD, lpxC, lpxA